One subsystem of AGORA2 Streptococcus mutans TCI 70, a genome-scale metabolic model of Streptococcus mutans TCI 70, version 2.01: 9 reactions and 16 genes.

1. 2-Hydroxybutyrate:NAD+ Oxidoreductase, EC 1.1.1.27
   2-Hydroxybutyrate + NAD+ <-> 2-Oxobutanoate + H+ + NADH  (cytosol)
   Genes: I6L88_RS03870 or K59_RS0104900

2. 2-Oxobutanoate formate lyase, EC 2.3.1.54
   2-Oxobutanoate + CoA -> Formate + Propanoyl-CoA  (cytosol)
   Genes: K59_RS0101675 or K59_RS0102095

3. Phosphate acetyltransferase, EC 2.3.1.8
   phosphate + Propanoyl-CoA -> CoA + Propanoyl phosphate  (cytosol)
   Genes: WP_019322576.1 or K59_RS0104565

4. Propionate kinase, EC 2.7.2.1
   ADP + Propanoyl phosphate <-> ATP + Propionate  (cytosol)
   Genes: K59_RS0105705 or WP_019322709.1 or K59_RS0108575 or WP_002263147.1

5. S 2 Methyl 3 oxopropanoyl CoA pyruvate carboxyltransferase
   (S)-methylmalonyl-CoA(5-) + Pyruvate <-> Oxaloacetate + Propanoyl-CoA  (cytosol)
   Genes: K59_RS0103750 or WP_002271922.1

6. Malonyl CoA pyruvate carboxytransferase
   Malonyl-CoA + Pyruvate <-> Acetyl-CoA + Oxaloacetate  (cytosol)
   Genes: K59_RS0103750 or WP_002271922.1

7. Acetoacetyl Coenzyme A:Acetate Coa-Transferase, EC 6.2.1.16
   Acetoacetate + ATP + CoA -> Acetoacetyl-CoA + AMP + Diphosphate  (cytosol)
   Genes: unknown gene and K59_RS0105925

8. ATP:branched-chain-fatty-acid 1-phosphotransferase
   ATP + H+ + Isobutyrate, 2-Methylpropanoate <-> 2-Methylpropanoyl phosphate + ADP  (cytosol)
   Genes: WP_002262528.1

9. 3-Oxopropanoate:NADP+ oxidoreductase (decarboxylating, CoA-acetylating)
   CoA + 3-oxopropanoate + NADP+ <-> H+ + Malonyl-CoA + NADPH  (cytosol)
   Genes: WP_002305228.1 or K59_RS0104305

Genes: I6L88_RS03870, K59_RS0104900, K59_RS0105925, WP_002262528.1, K59_RS0103750, WP_002271922.1, WP_002305228.1, K59_RS0104305, K59_RS0101675, K59_RS0102095, K59_RS0105705, WP_019322709.1, K59_RS0108575, WP_002263147.1, WP_019322576.1, K59_RS0104565

Subsystem: Propanoate metabolism